Alanine and aspartate metabolism in Cutibacterium acnes HL025PA1
Subsystem of AGORA2 Cutibacterium acnes HL025PA1, a genome-scale metabolic model of Cutibacterium acnes HL025PA1, version 2.01. It holds 12 reactions and 16 genes.

- L-alanine + H2O + NAD+ → H+ + NADH + Ammonium + Pyruvate in the cytosol. L-alanine dehydrogenase (EC 1.4.1.1), encoded by 765089.3.670.peg or 765089.3.1007.peg.
- L-alanine + H2O + NAD+ ⇌ H+ + NADH + Ammonium + Pyruvate in the cytosol. Alanine dehydrogenase (EC 1.4.1.1), no gene assigned.
- L-alanine ⇌ D-alanine in the cytosol. Alanine Racemase (EC 5.1.1.1), encoded by 765089.3.657.peg.
- 2 D-alanine + ATP → ADP + D-Alanyl-D-alanine + H+ + phosphate in the cytosol. D-alanine--D-alanine ligase (EC 6.3.2.4), no gene assigned.
- N-acetyl-L-aspartate(2-) + H2O → Acetate + L-aspartate in the cytosol. N-Acetyl-L-Aspartate Amidohydrolase (EC 3.5.1.15), encoded by WP_002536986.1 or HMPREF9587_RS03435.
- L-aspartate + ATP + L-citrulline → AMP + N(omega)-(L-Arginino)succinate + H+ + Diphosphate in the cytosol. Argininosuccinate Synthase (EC 6.3.4.5), encoded by 765089.3.2183_23.peg.
- N(omega)-(L-Arginino)succinate ⇌ L-arginine + Fumarate in the cytosol. Argininosuccinate Lyase (EC 4.3.2.1), encoded by 765089.3.1331_26.peg or 765089.3.909_25.peg.
- L-aspartate + ATP + L-glutamine + H2O → AMP + L-asparagine + L-glutamate + H+ + Diphosphate in the cytosol. Asparagine Synthase (Glutamine-Hydrolysing) (EC 6.3.5.4), no gene assigned.
- L-asparagine + H+ + Hydroxylamine ⇌ L-Aspartylhydroxamate + Ammonium in the cytosol. L-Asparagine:hydroxylamine gamma-aspartyltransferase, encoded by WP_032496889.1 or WP_002516561.1.
- L-asparagine + H2O → L-aspartate + Ammonium in the cytosol. L-Asparagine Amidohydrolase / Cyanoamino Acid Metabolism / Nitrogen Metabolism Ec:3.5.1.1 Ec:3.5.1.38, encoded by 765089.3.197_16.peg.
- L-aspartate → Fumarate + Ammonium in the cytosol. L-aspartase (EC 4.3.1.1), encoded by HMPREF9587_RS09020 or WP_002517440.1.
- 2-Oxoglutarate + L-aspartate ⇌ L-glutamate + Oxaloacetate in the cytosol. Aspartate Transaminase (EC 2.6.1.1), encoded by 765089.3.1832.peg or 765089.3.1833.peg or 765089.3.1834.peg.

Genes: 765089.3.670.peg, 765089.3.1007.peg, 765089.3.657.peg, 765089.3.1331_26.peg, 765089.3.909_25.peg, 765089.3.2183_23.peg, HMPREF9587_RS09020, WP_002517440.1, 765089.3.1832.peg, 765089.3.1833.peg, 765089.3.1834.peg, WP_032496889.1, WP_002516561.1, WP_002536986.1, HMPREF9587_RS03435, 765089.3.197_16.peg